Lactobacillus plantarum strain RI-510 (Tjmoutinho/Lactobacillus): genome-scale metabolic model of Lactiplantibacillus plantarum
File 1590.373.xml in the GitHub repository Tjmoutinho/Lactobacillus.

The model has 1098 reactions, 1152 metabolites and 654 genes. Metabolites by compartment: cytosol 1055, extracellular 97.
The model file names no subsystems; reactions are grouped by the subsystem or pathway that their identifiers have in BiGG, VMH, KEGG or MetaCyc, so a group may be only a fragment of its pathway.

Subsystems (reactions, genes):
- Reactions with no subsystem: 281, 241
- Transport: 104, 114
- Exchange and demand reactions: 98, 0
- Purine metabolism: 46, 40
- Pyrimidine metabolism: 42, 39
- Glycolysis / Gluconeogenesis: 22, 41
- Arginine and proline metabolism: 21, 18
- Glycine, serine and threonine metabolism: 21, 30
- Cysteine and methionine metabolism: 18, 17
- Fatty acid biosynthesis: 18, 5
- Phenylalanine, tyrosine and tryptophan biosynthesis: 16, 16
- Porphyrin and chlorophyll metabolism: 16, 3
- Galactose metabolism: 15, 19
- Histidine metabolism: 15, 15
- Alanine, aspartate and glutamate metabolism: 14, 20
- Amino sugar and nucleotide sugar metabolism: 14, 16
- Pentose phosphate pathway: 13, 20
- Pantothenate and CoA biosynthesis: 11, 8
- One carbon pool by folate: 11, 7
- Folate biosynthesis: 10, 8
- Glycerophospholipid metabolism: 10, 10
- Pentose and glucuronate interconversions: 9, 12
- Terpenoid backbone biosynthesis: 9, 12
- Pyruvate metabolism: 9, 21
- Starch and sucrose metabolism: 8, 12
- Propanoate metabolism: 8, 14
- Riboflavin metabolism: 8, 6
- Thiamine metabolism: 8, 7
- Glyoxylate and dicarboxylate metabolism: 8, 8
- Nicotinate and nicotinamide metabolism: 8, 9
- Peptidoglycan biosynthesis: 7, 5
- Streptomycin biosynthesis: 7, 8
- Lysine biosynthesis: 7, 4
- Vitamin B6 metabolism: 7, 4
- Naphthalene degradation: 7, 6
- Ubiquinone and other terpenoid-quinone biosynthesis: 7, 8
- Primary bile acid biosynthesis: 6, 5
- Fructose and mannose metabolism: 6, 8
- Anthocyanin biosynthesis: 6, 1
- Glutathione metabolism: 5, 5
- Sphingolipid metabolism: 4, 3
- Tryptophan metabolism: 4, 3
- beta-Alanine metabolism: 4, 4
- Atrazine degradation: 4, 3
- Retinol metabolism: 4, 6
- Carbon fixation in photosynthetic organisms: 4, 6
- Glycerolipid metabolism: 4, 10
- Methane metabolism: 3, 6
- Phenylalanine metabolism: 3, 4
- Phosphonate and phosphinate metabolism: 3, 3
- Taurine and hypotaurine metabolism: 3, 6
- Geraniol degradation: 3, 1
- Steroid biosynthesis: 3, 1
- Lysine degradation: 3, 2
- Aminobenzoate degradation: 3, 2
- Valine, leucine and isoleucine degradation: 3, 1
- superpathway of chorismate metabolism: 3, 2
- Drug metabolism - cytochrome P450: 3, 5
- D-Glutamine and D-glutamate metabolism: 3, 3
- Limonene and pinene degradation: 2, 1
- Ascorbate and aldarate metabolism: 2, 2
- Inositol phosphate metabolism: 2, 1
- Arachidonic acid metabolism: 2, 1
- Ether lipid metabolism: 2, 1
- Polycyclic aromatic hydrocarbon degradation: 2, 1
- Chloroalkane and chloroalkene degradation: 2, 5
- Fatty Acid Degradation: 2, 5
- D-Alanine metabolism: 2, 2
- Carotenoid biosynthesis: 2, 2
- Glycosphingolipid biosynthesis - ganglio series: 2, 2
- Benzoate degradation: 2, 2
- Zeatin biosynthesis: 2, 1
- Drug metabolism - other enzymes: 2, 2
- Tyrosine metabolism: 2, 10
- Biosynthesis of siderophore group nonribosomal peptides: 1, 1
- S-adenosyl-L-methionine cycle I: 1, 1
- superpathway of purines degradation in plants: 1, 1
- homospermidine biosynthesis: 1, 1
- (aminomethyl)phosphonate degradation: 1, 1
- Tropane, piperidine and pyridine alkaloid biosynthesis: 1, 1
- 2-deoxy-D-glucose 6-phosphate degradation: 1, 1
- pyruvate fermentation to opines: 1, 1
- 2-O-alpha-mannosyl-D-glycerate degradation: 1, 1
- L-proline biosynthesis II (from arginine): 1, 3
- poly(ribitol phosphate) wall teichoic acid biosynthesis I (B. subtilis): 1, 1
- fructan biosynthesis: 1, 2
- glycerol degradation I: 1, 5
- citrate lyase activation: 1, 1
- Clavulanic acid biosynthesis: 1, 2
- Synthesis and degradation of ketone bodies: 1, 1
- Lipoic acid metabolism: 1, 2
- succinoglycan biosynthesis: 1, 2
- Flavone and flavonol biosynthesis: 1, 2
- Butanoate metabolism: 1, 2
- rubber biosynthesis: 1, 1
- Nitrogen metabolism: 1, 1
- sophoraflavanone G biosynthesis: 1, 1
- galactitol degradation: 1, 1
- glycerol degradation V: 1, 4
- heterolactic fermentation: 1, 2
- ATP biosynthesis: 1, 4
- Citrate cycle (TCA cycle): 1, 1
- Lipopolysaccharide biosynthesis: 1, 1
- superpathway of methylglyoxal degradation: 1, 2
- aerobic respiration I (cytochrome c): 1, 1
- dibenzothiophene desulfurization: 1, 3
- lactose degradation II: 1, 1
- Cyanoamino acid metabolism: 1, 1
- ophiobolin F biosynthesis: 1, 3
- Metabolism of xenobiotics by cytochrome P450: 1, 5
- L-methionine salvage from L-homocysteine: 1, 1
- L-lysine biosynthesis V: 1, 1
- Sesquiterpenoid and triterpenoid biosynthesis: 1, 1
- Styrene degradation: 1, 1
- C5-Branched dibasic acid metabolism: 1, 1
- sedoheptulose bisphosphate bypass: 1, 3
- pentose phosphate pathway (oxidative branch) I: 1, 1
- superpathway of pentose and pentitol degradation: 1, 1
- superpathway of ergosterol biosynthesis I: 1, 0
- L-isoleucine degradation I: 1, 0
- enterobacterial common antigen biosynthesis: 1, 0
- L-leucine degradation I: 1, 0

Biomass reaction GramPositiveBiomass auto biomass: 41.2914 ATP + 0.00793966 NAD + 0.00793966 NADP + 0.00793966 CoA + 0.00793966 FAD + 0.00793966 Pyridoxal phosphate + 0.00793966 S-Adenosyl-L-methionine + 0.261005 L-Glutamate + 0.00793966 Heme + 0.00793966 Mn2+ + 0.409331 Glycine + 0.00793966 Zn2+ + 0.267561 L-Alanine + 0.0424026 GTP + 0.323695 L-Lysine + 0.148326 L-Aspartate + 0.00793966 GSH + 0.00793966 Sulfate + 0.193398 L-Arginine + 0.0261242 CTP + 0.261005 L-Glutamine + 0.216753 L-Serine + 0.00793966 TPP + 0.00793966 Cu2+ + 0.113498 L-Methionine + 0.0282247 UTP + 0.00793966 Ca2+ + 0.0544956 L-Tryptophan + 0.176189 L-Phenylalanine + 41.257 H+ + 0.11104 L-Tyrosine + 0.056954 L-Cysteine + 0.00793966 Tetrahydrofolate + 0.00793966 Cl- + 0.34746 L-Leucine + 0.0149855 dATP + 0.00793966 Putrescine + 0.0819482 L-Histidine + 0.161028 L-Proline + 0.148326 L-Asparagine + 0.00793966 Co2+ + 0.307716 L-Valine + 0.186842 L-Threonine + 0.00793966 Calomide + 0.00793966 10-Formyltetrahydrofolate + 0.00793966 K+ + 0.00793966 Riboflavin + 0.0118895 dGTP + 0.00793966 Mg + 0.00793966 Spermidine + 0.270429 L-Isoleucine + 0.00793966 5-Methyltetrahydrofolate + 0.0118895 dCTP + 0.0149855 TTP + 0.00793966 Siroheme + 0.00180606 Bactoprenyl diphosphate + 0.00793966 Fe2+ + 0.00793966 fe3 + 0.00180606 tcam + 0.00793966 ACP + 0.00793966 2-Demethylmenaquinone 8 + 0.00793966 Menaquinone 8 + 0.00858713 phosphatidylethanolamine dioctadecanoyl + 0.00858713 Phosphatidylglycerol dioctadecanoyl + 0.00793966 Ubiquinone-8 + 0.00180606 Peptidoglycan polymer (n subunits) + 0.00180606 glycerol teichoic acid (n=45), linked, unsubstituted + 0.00180606 glycerol teichoic acid (n=45), linked, D-ala substituted + 0.00180606 glycerol teichoic acid (n=45), linked, glucose substituted + 0.00858713 Diisoheptadecanoylphosphatidylethanolamine + 0.00858713 Dianteisoheptadecanoylphosphatidylethanolamine + 0.00858713 Diisoheptadecanoylphosphatidylglycerol + 0.00858713 Dianteisoheptadecanoylphosphatidylglycerol + 0.00180606 Stearoyllipoteichoic acid (n=24), linked, unsubstituted + 0.00180606 Isoheptadecanoyllipoteichoic acid (n=24), linked, unsubstituted + 0.00180606 Anteisoheptadecanoyllipoteichoic acid (n=24), linked, unsubstituted + 0.00180606 Stearoyllipoteichoic acid (n=24), linked, glucose substituted + 0.00180606 Isoheptadecanoyllipoteichoic acid (n=24), linked, glucose substituted + 0.00180606 Anteisoheptadecanoyllipoteichoic acid (n=24), linked, glucose substituted + 0.00180606 Stearoyllipoteichoic acid (n=24), linked, N-acetyl-D-glucosamine + 0.00180606 Isoheptadecanoyllipoteichoic acid (n=24), linked, N-acetyl-D-glucosamine + 0.00180606 Anteisoheptadecanoyllipoteichoic acid (n=24), linked, N-acetyl-D-glucosamine + 0.00180606 Stearoyllipoteichoic acid (n=24), linked, D-alanine substituted + 0.00180606 Isoheptadecanoyllipoteichoic acid (n=24), linked, D-alanine substituted + 0.00180606 Anteisoheptadecanoyllipoteichoic acid (n=24), linked, D-alanine substituted + 0.00858713 Stearoylcardiolipin (B. subtilis) + 0.00858713 Isoheptadecanoylcardiolipin (B. subtilis) + 0.00858713 Anteisoheptadecanoylcardiolipin (B. subtilis) + Protein biosynthesis + DNA replication + RNA transcription => 45.354 H2O + 41.257 ADP + 41.2491 Phosphate + 0.184896 PPi + 0.00793966 Dimethylbenzimidazole + 0.00793966 Cobinamide + Biomass + 0.00793966 apo-ACP + 0.00722423 Peptidoglycan polymer (n-1 subunits)